pyruvate fermentation to (S)-acetoin in an organism or community that the file does not name
Subsystem of C_difficile_630 (cumbof/muODE), a genome-scale metabolic model of an organism or community that the file does not name. It holds 8 reactions and 5 genes.

1. Acetoin:NAD+ oxidoreductase, EC 1.1.1.303
   NAD + ACTN <-> H+ + NADH + DTYL  (cytosol)
   Genes: NC_009089_1_2365 or NC_009089_1_2411 or NC_009089_1_39 or NC_009089_1_40

2. pyruvate:pyruvate acetaldehydetransferase (decarboxylating), EC 2.2.1.6
   H+ + 2 Pyruvate -> CO2 + ALCTT  (cytosol)
   Genes: NC_009089_1_1613

3. 2-Acetolactate pyruvate-lyase (carboxylating), EC 2.2.1.6
   ALCTT + TPP <-> Pyruvate + 2-Hydroxyethyl-ThPP  (cytosol)
   Genes: NC_009089_1_1613

4. pyruvate:thiamin diphosphate acetaldehydetransferase (decarboxylating), EC 2.2.1.6
   H+ + Pyruvate + TPP -> CO2 + 2-Hydroxyethyl-ThPP  (cytosol)
   Genes: NC_009089_1_1613 and NC_009089_1_39 and NC_009089_1_40

5. (S)-2-Aceto-2-hydroxybutanoate pyruvate-lyase (carboxylating), EC 2.2.1.6
   2-Hydroxyethyl-ThPP + 2-Oxobutyrate <-> TPP + 2-Aceto-2-hydroxybutanoate  (cytosol)
   Genes: NC_009089_1_1613

6. (S)-2-Acetolactate pyruvate-lyase (carboxylating), EC 2.2.1.6
   TPP + (2S)-2-hydroxy-2-methyl-3-oxobutanoate <-> Pyruvate + 2-Hydroxyethyl-ThPP  (cytosol)
   Genes: NC_009089_1_1613

7. pyruvate:2-oxobutanoate acetaldehydetransferase (decarboxylating), EC 2.2.1.6
   H+ + Pyruvate + 2-Oxobutyrate -> CO2 + 2-Aceto-2-hydroxybutanoate  (cytosol)
   Genes: NC_009089_1_1613

8. pyruvate:pyruvate acetaldehydetransferase (decarboxylating), EC 2.2.1.6
   H+ + 2 Pyruvate -> CO2 + (2S)-2-hydroxy-2-methyl-3-oxobutanoate  (cytosol)
   Genes: NC_009089_1_1613

Genes: NC_009089_1_1613, NC_009089_1_39, NC_009089_1_40, NC_009089_1_2365, NC_009089_1_2411